A KEGG organism pathway
Organism: Glutamicibacter protophormiae (Prokaryotes > Bacteria > Actinomycetota > Glutamicibacter)
Derived from the reference map by orthology, which does not show that the pathway is active here.
Only part of this genome's gene assignments is listed here. (part 1 of 2)

## Reaction sequence 1
1. Pyruvate <=> (S)-2-Acetolactate. (S)-2-Acetolactate + CO2 <=> 2 Pyruvate (R00226, EC 2.2.1.6). Catalysed by acetolactate synthase I/II/III large subunit: JQN66_01235, JQN66_03205, JQN66_07105; acetolactate synthase I/III small subunit: ilvN (JQN66_07110).
2. (S)-2-Acetolactate <=> 3-Hydroxy-3-methyl-2-oxobutanoic acid (R05071, EC 1.1.1.86). Catalysed by ketol-acid reductoisomerase: ilvC (JQN66_07115).
3. 3-Hydroxy-3-methyl-2-oxobutanoic acid <=> (R)-2,3-Dihydroxy-3-methylbutanoate. (R)-2,3-Dihydroxy-3-methylbutanoate + NADP+ <=> 3-Hydroxy-3-methyl-2-oxobutanoic acid + NADPH + H+ (R04440, EC 1.1.1.86). Catalysed by ketol-acid reductoisomerase: ilvC.
- Alternative to steps 2-3: (S)-2-Acetolactate => (R)-2,3-Dihydroxy-3-methylbutanoate. (R)-2,3-Dihydroxy-3-methylbutanoate + NADP+ <=> (S)-2-Acetolactate + NADPH + H+ (R04439, EC 1.1.1.86). Catalysed by ketol-acid reductoisomerase: ilvC.
4. (R)-2,3-Dihydroxy-3-methylbutanoate <=> 3-Methyl-2-oxobutanoic acid. (R)-2,3-Dihydroxy-3-methylbutanoate <=> 3-Methyl-2-oxobutanoic acid + H2O (R04441, EC 4.2.1.9). Catalysed by dihydroxy-acid dehydratase: ilvD (JQN66_06875), ilvD (JQN66_07100).
5. 3-Methyl-2-oxobutanoic acid <=> L-Valine. L-Valine + 2-Oxoglutarate <=> 3-Methyl-2-oxobutanoic acid + L-Glutamate (R01214, EC 2.6.1.42). Catalysed by branched-chain amino acid aminotransferase: JQN66_07370.
6. New starting compound: 2-Oxobutanoate <=> (S)-2-Aceto-2-hydroxybutanoate. Pyruvate + 2-Oxobutanoate <=> (S)-2-Aceto-2-hydroxybutanoate + CO2 (R08648, EC 2.2.1.6). Catalysed by acetolactate synthase I/II/III large subunit: JQN66_01235, JQN66_03205, JQN66_07105; acetolactate synthase I/III small subunit: ilvN.
7. (S)-2-Aceto-2-hydroxybutanoate <=> (R)-3-Hydroxy-3-methyl-2-oxopentanoate (R05069, EC 1.1.1.86). Catalysed by ketol-acid reductoisomerase: ilvC.
8. (R)-3-Hydroxy-3-methyl-2-oxopentanoate <=> (R)-2,3-Dihydroxy-3-methylpentanoate. (R)-2,3-Dihydroxy-3-methylpentanoate + NADP+ <=> (R)-3-Hydroxy-3-methyl-2-oxopentanoate + NADPH + H+ (R05068, EC 1.1.1.86). Catalysed by ketol-acid reductoisomerase: ilvC.
9. (R)-2,3-Dihydroxy-3-methylpentanoate <=> (S)-3-Methyl-2-oxopentanoic acid. (R)-2,3-Dihydroxy-3-methylpentanoate <=> (S)-3-Methyl-2-oxopentanoic acid + H2O (R05070, EC 4.2.1.9). Catalysed by dihydroxy-acid dehydratase: ilvD.
10. (S)-3-Methyl-2-oxopentanoic acid <=> L-Isoleucine. L-Isoleucine + 2-Oxoglutarate <=> (S)-3-Methyl-2-oxopentanoic acid + L-Glutamate (R02199, EC 2.6.1.42). Catalysed by branched-chain amino acid aminotransferase: JQN66_07370.

## Reaction sequence 2
1. 5-Phospho-alpha-D-ribose 1-diphosphate <=> 1-(5-Phospho-D-ribosyl)-ATP. 1-(5-Phospho-D-ribosyl)-ATP + Diphosphate <=> ATP + 5-Phospho-alpha-D-ribose 1-diphosphate (R01071, EC 2.4.2.17). Catalysed by ATP phosphoribosyltransferase: JQN66_10255.
2. 1-(5-Phospho-D-ribosyl)-ATP <=> Phosphoribosyl-AMP. 1-(5-Phospho-D-ribosyl)-ATP + H2O <=> Phosphoribosyl-AMP + Diphosphate (R04035, EC 3.6.1.31). Catalysed by phosphoribosyl-ATP pyrophosphohydrolase: JQN66_10260.
3. Phosphoribosyl-AMP <=> 5-(5-Phospho-D-ribosylaminoformimino)-1-(5-phosphoribosyl)-imidazole-4-carboxamide. Phosphoribosyl-AMP + H2O <=> 5-(5-Phospho-D-ribosylaminoformimino)-1-(5-phosphoribosyl)-imidazole-4-carboxamide (R04037, EC 3.5.4.19). Catalysed by phosphoribosyl-AMP cyclohydrolase: hisI (JQN66_10240).
4. 5-(5-Phospho-D-ribosylaminoformimino)-1-(5-phosphoribosyl)-imidazole-4-carboxamide <=> N-(5'-Phospho-D-1'-ribulosylformimino)-5-amino-1-(5''-phospho-D-ribosyl)-4-imidazolecarboxamide (R04640, EC 5.3.1.16). Catalysed by phosphoribosyl isomerase A: priA (JQN66_05745).
5. N-(5'-Phospho-D-1'-ribulosylformimino)-5-amino-1-(5''-phospho-D-ribosyl)-4-imidazolecarboxamide <=> D-erythro-1-(Imidazol-4-yl)glycerol 3-phosphate. N-(5'-Phospho-D-1'-ribulosylformimino)-5-amino-1-(5''-phospho-D-ribosyl)-4-imidazolecarboxamide + L-Glutamine <=> D-erythro-1-(Imidazol-4-yl)glycerol 3-phosphate + 1-(5'-Phosphoribosyl)-5-amino-4-imidazolecarboxamide + L-Glutamate (R04558, EC 4.3.2.10). Catalysed by imidazole glycerol-phosphate synthase subunit HisF: hisF (JQN66_10250); imidazole glycerol-phosphate synthase subunit HisH: hisH (JQN66_05735).
6. D-erythro-1-(Imidazol-4-yl)glycerol 3-phosphate <=> 3-(Imidazol-4-yl)-2-oxopropyl phosphate. D-erythro-1-(Imidazol-4-yl)glycerol 3-phosphate <=> 3-(Imidazol-4-yl)-2-oxopropyl phosphate + H2O (R03457, EC 4.2.1.19). Catalysed by imidazoleglycerol-phosphate dehydratase: hisB (JQN66_05730).
7. 3-(Imidazol-4-yl)-2-oxopropyl phosphate <=> L-Histidinol phosphate. L-Histidinol phosphate + 2-Oxoglutarate <=> 3-(Imidazol-4-yl)-2-oxopropyl phosphate + L-Glutamate (R03243, EC 2.6.1.9). Catalysed by histidinol-phosphate aminotransferase: JQN66_05725, hisC (JQN66_09375), JQN66_14710.
8. L-Histidinol phosphate <=> L-Histidinol. L-Histidinol phosphate + H2O <=> L-Histidinol + Orthophosphate (R03013, EC 3.1.3.15). Catalysed by histidinol-phosphatase: JQN66_06365.
9. L-Histidinol <=> L-Histidinal. L-Histidinol + NAD+ <=> L-Histidinal + NADH + H+ (R03012, EC 1.1.1.23). Catalysed by histidinol dehydrogenase: hisD (JQN66_10775).
10. L-Histidinal <=> L-Histidine. L-Histidinal + H2O + NAD+ <=> L-Histidine + NADH + H+ (R01163, EC 1.1.1.23). Catalysed by histidinol dehydrogenase: hisD.

## Reaction sequence 3
1. D-Glyceraldehyde 3-phosphate + Pyruvate <=> 1-Deoxy-D-xylulose 5-phosphate. Pyruvate + D-Glyceraldehyde 3-phosphate <=> 1-Deoxy-D-xylulose 5-phosphate + CO2 (R05636, EC 2.2.1.7). Catalysed by 1-deoxy-D-xylulose-5-phosphate synthase: JQN66_10495.
2. 1-Deoxy-D-xylulose 5-phosphate <=> 2-C-Methyl-D-erythritol 4-phosphate. 2-C-Methyl-D-erythritol 4-phosphate + NADP+ <=> 1-Deoxy-D-xylulose 5-phosphate + NADPH + H+ (R05688, EC 1.1.1.267). Catalysed by 1-deoxy-D-xylulose-5-phosphate reductoisomerase: JQN66_05050.
3. 2-C-Methyl-D-erythritol 4-phosphate <=> 4-(Cytidine 5'-diphospho)-2-C-methyl-D-erythritol. 2-C-Methyl-D-erythritol 4-phosphate + CTP <=> 4-(Cytidine 5'-diphospho)-2-C-methyl-D-erythritol + Diphosphate (R05633, EC 2.7.7.60). Catalysed by 2-C-methyl-D-erythritol 4-phosphate cytidylyltransferase / 2-C-methyl-D-erythritol 2,4-cyclodiphosphate synthase: JQN66_02865.
4. 4-(Cytidine 5'-diphospho)-2-C-methyl-D-erythritol <=> 2-Phospho-4-(cytidine 5'-diphospho)-2-C-methyl-D-erythritol. 4-(Cytidine 5'-diphospho)-2-C-methyl-D-erythritol + ATP <=> 2-Phospho-4-(cytidine 5'-diphospho)-2-C-methyl-D-erythritol + ADP (R05634, EC 2.7.1.148). Catalysed by 4-diphosphocytidyl-2-C-methyl-D-erythritol kinase: JQN66_04150.
5. 2-Phospho-4-(cytidine 5'-diphospho)-2-C-methyl-D-erythritol <=> 2-C-Methyl-D-erythritol 2,4-cyclodiphosphate. 2-Phospho-4-(cytidine 5'-diphospho)-2-C-methyl-D-erythritol <=> 2-C-Methyl-D-erythritol 2,4-cyclodiphosphate + CMP (R05637, EC 4.6.1.12). Catalysed by 2-C-methyl-D-erythritol 4-phosphate cytidylyltransferase / 2-C-methyl-D-erythritol 2,4-cyclodiphosphate synthase: JQN66_02865.
6. 2-C-Methyl-D-erythritol 2,4-cyclodiphosphate <=> 1-Hydroxy-2-methyl-2-butenyl 4-diphosphate. 2-C-Methyl-D-erythritol 2,4-cyclodiphosphate + 2 Reduced ferredoxin <=> 1-Hydroxy-2-methyl-2-butenyl 4-diphosphate + H2O + 2 Oxidized ferredoxin (R08689, EC 1.17.7.1). Catalysed by (E)-4-hydroxy-3-methylbut-2-enyl-diphosphate synthase: ispG (JQN66_05080). Alternatively: 1-Hydroxy-2-methyl-2-butenyl 4-diphosphate + H2O + Oxidized flavodoxin <=> 2-C-Methyl-D-erythritol 2,4-cyclodiphosphate + Reduced flavodoxin (R10859, EC 1.17.7.3). Catalysed by (E)-4-hydroxy-3-methylbut-2-enyl-diphosphate synthase: ispG.
7. 1-Hydroxy-2-methyl-2-butenyl 4-diphosphate <=> Isopentenyl diphosphate. 1-Hydroxy-2-methyl-2-butenyl 4-diphosphate + 2 Reduced ferredoxin + 2 H+ <=> Isopentenyl diphosphate + 2 Oxidized ferredoxin + H2O (R05884, EC 1.17.7.4). Catalysed by 4-hydroxy-3-methylbut-2-en-1-yl diphosphate reductase: JQN66_11645.
8. Isopentenyl diphosphate <=> Dimethylallyl diphosphate (R01123, EC 5.3.3.2). Catalysed by isopentenyl-diphosphate Delta-isomerase: idi (JQN66_07090).

## Reaction sequence 4
1. Phosphoenolpyruvate + D-Erythrose 4-phosphate <=> 2-Dehydro-3-deoxy-D-arabino-heptonate 7-phosphate. Phosphoenolpyruvate + D-Erythrose 4-phosphate + H2O <=> 2-Dehydro-3-deoxy-D-arabino-heptonate 7-phosphate + Orthophosphate (R01826, EC 2.5.1.54). Catalysed by 3-deoxy-7-phosphoheptulonate synthase: JQN66_06165.
2. 2-Dehydro-3-deoxy-D-arabino-heptonate 7-phosphate <=> 3-Dehydroquinate. 2-Dehydro-3-deoxy-D-arabino-heptonate 7-phosphate <=> 3-Dehydroquinate + Orthophosphate (R03083, EC 4.2.3.4). Catalysed by 3-dehydroquinate synthase: JQN66_08835.
3. 3-Dehydroquinate <=> 3-Dehydroshikimate. 3-Dehydroquinate <=> 3-Dehydroshikimate + H2O (R03084, EC 4.2.1.10). Catalysed by 3-dehydroquinate dehydratase II: aroQ (JQN66_12815).
4. 3-Dehydroshikimate <=> Shikimate. Shikimate + NADP+ <=> 3-Dehydroshikimate + NADPH + H+ (R02413, EC 1.1.1.25). Catalysed by shikimate dehydrogenase: JQN66_13320.
5. Shikimate <=> Shikimate 3-phosphate. ATP + Shikimate <=> ADP + Shikimate 3-phosphate (R02412, EC 2.7.1.71). Catalysed by shikimate kinase: JQN66_08840.
6. Shikimate 3-phosphate <=> 5-O-(1-Carboxyvinyl)-3-phosphoshikimate. Phosphoenolpyruvate + Shikimate 3-phosphate <=> Orthophosphate + 5-O-(1-Carboxyvinyl)-3-phosphoshikimate (R03460, EC 2.5.1.19). Catalysed by 3-phosphoshikimate 1-carboxyvinyltransferase: aroA (JQN66_06375).
7. 5-O-(1-Carboxyvinyl)-3-phosphoshikimate <=> Chorismate. 5-O-(1-Carboxyvinyl)-3-phosphoshikimate <=> Chorismate + Orthophosphate (R01714, EC 4.2.3.5). Catalysed by chorismate synthase: aroC (JQN66_08845).

## Reaction sequence 5
1. L-Aspartate <=> 4-Phospho-L-aspartate. ATP + L-Aspartate <=> ADP + 4-Phospho-L-aspartate (R00480, EC 2.7.2.4). Catalysed by aspartate kinase: JQN66_01615.
2. 4-Phospho-L-aspartate <=> L-Aspartate 4-semialdehyde. L-Aspartate 4-semialdehyde + Orthophosphate + NADP+ <=> 4-Phospho-L-aspartate + NADPH + H+ (R02291, EC 1.2.1.11). Catalysed by aspartate-semialdehyde dehydrogenase: asd (JQN66_12240).
3. L-Aspartate 4-semialdehyde <=> L-Homoserine. L-Homoserine + NAD+ <=> L-Aspartate 4-semialdehyde + NADH + H+ (R01773, EC 1.1.1.3). Catalysed by homoserine dehydrogenase: JQN66_06485. Alternatively: L-Homoserine + NADP+ <=> L-Aspartate 4-semialdehyde + NADPH + H+ (R01775, EC 1.1.1.3). Catalysed by homoserine dehydrogenase: JQN66_06485.
4. L-Homoserine <=> O-Phospho-L-homoserine. ATP + L-Homoserine <=> ADP + O-Phospho-L-homoserine (R01771, EC 2.7.1.39). Catalysed by homoserine kinase: thrB (JQN66_06495).
5. O-Phospho-L-homoserine <=> L-Threonine. O-Phospho-L-homoserine + H2O <=> L-Threonine + Orthophosphate (R01466, EC 4.2.3.1). Catalysed by threonine synthase: JQN66_06490.

## Reaction sequence 6
1. 3-Methyl-2-oxobutanoic acid + Acetyl-CoA <=> alpha-Isopropylmalate. alpha-Isopropylmalate + CoA <=> Acetyl-CoA + 3-Methyl-2-oxobutanoic acid + H2O (R01213, EC 2.3.3.13). Catalysed by 2-isopropylmalate synthase: leuA (JQN66_08605).
2. alpha-Isopropylmalate <=> (2R,3S)-3-Isopropylmalate. alpha-Isopropylmalate <=> 2-Isopropylmaleate + H2O (R03968, EC 4.2.1.33). Catalysed by 3-isopropylmalate/(R)-2-methylmalate dehydratase large subunit: leuC (JQN66_07430); 3-isopropylmalate/(R)-2-methylmalate dehydratase small subunit: leuD (JQN66_07435). Then: (2R,3S)-3-Isopropylmalate <=> 2-Isopropylmaleate + H2O (R04001, EC 4.2.1.33). Catalysed by 3-isopropylmalate/(R)-2-methylmalate dehydratase large subunit: leuC; 3-isopropylmalate/(R)-2-methylmalate dehydratase small subunit: leuD.
3. (2R,3S)-3-Isopropylmalate => 4-Methyl-2-oxopentanoate. (2R,3S)-3-Isopropylmalate + NAD+ <=> (2S)-2-Isopropyl-3-oxosuccinate + NADH + H+ (R04426, EC 1.1.1.85). Catalysed by 3-isopropylmalate dehydrogenase: JQN66_07365. Then: 4-Methyl-2-oxopentanoate + CO2 <=> (2S)-2-Isopropyl-3-oxosuccinate (R01652). Non-enzymatic.

## Reaction sequence 7
1. D-Glucose 1-phosphate <=> dTDP-glucose. dTTP + D-Glucose 1-phosphate <=> Diphosphate + dTDP-glucose (R02328, EC 2.7.7.24). Catalysed by glucose-1-phosphate thymidylyltransferase: rfbA (JQN66_07185).
2. dTDP-glucose <=> dTDP-4-oxo-6-deoxy-D-glucose. dTDP-glucose <=> dTDP-4-oxo-6-deoxy-D-glucose + H2O (R06513, EC 4.2.1.46). Catalysed by dTDP-glucose 4,6-dehydratase: rfbB (JQN66_07190).
3. dTDP-4-oxo-6-deoxy-D-glucose <=> dTDP-4-dehydro-beta-L-rhamnose (R06514, EC 5.1.3.13). Catalysed by dTDP-4-dehydrorhamnose 3,5-epimerase/reductase: JQN66_07195.
4. dTDP-4-dehydro-beta-L-rhamnose <=> dTDP-L-rhamnose. dTDP-L-rhamnose + NADP+ <=> dTDP-4-dehydro-beta-L-rhamnose + NADPH + H+ (R02777, EC 1.1.1.133). Catalysed by dTDP-4-dehydrorhamnose 3,5-epimerase/reductase: JQN66_07195.

## Reaction sequence 8
1. Dimethylallyl diphosphate + Isopentenyl diphosphate <=> Geranyl diphosphate. Dimethylallyl diphosphate + Isopentenyl diphosphate <=> Diphosphate + Geranyl diphosphate (R01658, EC 2.5.1.1). Catalysed by geranylgeranyl diphosphate synthase, type I: JQN66_07060, JQN66_10890.
2. Geranyl diphosphate + Isopentenyl diphosphate <=> trans,trans-Farnesyl diphosphate. Geranyl diphosphate + Isopentenyl diphosphate <=> Diphosphate + trans,trans-Farnesyl diphosphate (R02003, EC 2.5.1.10). Catalysed by geranylgeranyl diphosphate synthase, type I: JQN66_07060, JQN66_10890.
3. trans,trans-Farnesyl diphosphate + Isopentenyl diphosphate <=> Geranylgeranyl diphosphate. trans,trans-Farnesyl diphosphate + Isopentenyl diphosphate <=> Diphosphate + Geranylgeranyl diphosphate (R02061, EC 2.5.1.29). Catalysed by geranylgeranyl diphosphate synthase, type I: JQN66_07060, JQN66_10890.

## Reaction sequence 9
1. L-Serine <=> O-Acetyl-L-serine. L-Serine + Acetyl-CoA <=> O-Acetyl-L-serine + CoA (R00586, EC 2.3.1.30). Catalysed by serine O-acetyltransferase: cysE (JQN66_07980).
2. O-Acetyl-L-serine + Hydrogen sulfide <=> L-Cysteine. O-Acetyl-L-serine + Hydrogen sulfide <=> L-Cysteine + Acetate (R00897, EC 2.5.1.47). Catalysed by cysteine synthase: cysK (JQN66_07985).

## Reaction sequence 10 (genes listed for only part of it)
1. L-Glutamate <=> L-Glutamyl-tRNA(Glu). tRNA(Glu) + L-Glutamate + ATP <=> L-Glutamyl-tRNA(Glu) + Diphosphate + AMP (R05578, EC 6.1.1.17). Catalysed by glutamyl-tRNA synthetase: gluQRS (JQN66_01650), JQN66_07385.
2. L-Glutamyl-tRNA(Glu) <=> (S)-4-Amino-5-oxopentanoate. L-Glutamyl-tRNA(Glu) + NADPH + H+ <=> (S)-4-Amino-5-oxopentanoate + tRNA(Glu) + NADP+ (R04109, EC 1.2.1.70). Catalysed by glutamyl-tRNA reductase: JQN66_11250.
3. (S)-4-Amino-5-oxopentanoate <=> 5-Aminolevulinate. 5-Aminolevulinate <=> (S)-4-Amino-5-oxopentanoate (R02272, EC 5.4.3.8). Catalysed by glutamate-1-semialdehyde 2,1-aminomutase: hemL (JQN66_11210).
4. 5-Aminolevulinate <=> Porphobilinogen. 2 5-Aminolevulinate <=> Porphobilinogen + 2 H2O (R00036, EC 4.2.1.24). Catalysed by porphobilinogen synthase: hemB (JQN66_11215).
5. Porphobilinogen <=> Hydroxymethylbilane. 4 Porphobilinogen + H2O <=> Hydroxymethylbilane + 4 Ammonia (R00084, EC 2.5.1.61). Catalysed by hydroxymethylbilane synthase: hemC (JQN66_11225).
6. Hydroxymethylbilane <=> Uroporphyrinogen III. Hydroxymethylbilane <=> Uroporphyrinogen III + H2O (R03165, EC 4.2.1.75). Catalysed by uroporphyrinogen-III synthase: JQN66_11220, JQN66_14820.
7. Uroporphyrinogen III <=> Coproporphyrinogen III. Uroporphyrinogen III <=> Coproporphyrinogen III + 4 CO2 (R03197, EC 4.1.1.37). Catalysed by uroporphyrinogen decarboxylase: hemE (JQN66_11245).
8. Coproporphyrinogen III <=> Protoporphyrinogen IX. Reaction R03220 or R06895.
9. Protoporphyrinogen IX <=> Protoporphyrin. Protoporphyrinogen IX + 3 Oxygen <=> Protoporphyrin + 3 Hydrogen peroxide (R03222, EC 1.3.3.4). Catalysed by protoporphyrinogen/coproporphyrinogen III oxidase: hemG (JQN66_11240).
10. Protoporphyrin <=> Heme. Protoporphyrin + Fe2+ <=> Heme + 2 H+ (R00310, EC 4.98.1.1). Catalysed by protoporphyrin/coproporphyrin ferrochelatase: JQN66_11230, JQN66_17220.

## Reaction sequence 11 (genes listed for only part of it)
1. GTP <=> 2,5-Diamino-6-(5-phospho-D-ribosylamino)pyrimidin-4(3H)-one. GTP + 4 H2O <=> Formate + 2,5-Diamino-6-(5-phospho-D-ribosylamino)pyrimidin-4(3H)-one + 2 Orthophosphate (R00425, EC 3.5.4.25). Catalysed by 3,4-dihydroxy 2-butanone 4-phosphate synthase / GTP cyclohydrolase II: ribB (JQN66_10270).
2. 2,5-Diamino-6-(5-phospho-D-ribosylamino)pyrimidin-4(3H)-one <=> 5-Amino-6-(5'-phosphoribosylamino)uracil. 2,5-Diamino-6-(5-phospho-D-ribosylamino)pyrimidin-4(3H)-one + H2O <=> 5-Amino-6-(5'-phosphoribosylamino)uracil + Ammonia (R03459, EC 3.5.4.26). Catalysed by diaminohydroxyphosphoribosylaminopyrimidine deaminase / 5-amino-6-(5-phosphoribosylamino)uracil reductase: ribD (JQN66_10280).
3. 5-Amino-6-(5'-phosphoribosylamino)uracil <=> 5-Amino-6-(5'-phospho-D-ribitylamino)uracil. 5-Amino-6-(5'-phospho-D-ribitylamino)uracil + NADP+ <=> 5-Amino-6-(5'-phosphoribosylamino)uracil + NADPH + H+ (R03458, EC 1.1.1.193). Catalysed by diaminohydroxyphosphoribosylaminopyrimidine deaminase / 5-amino-6-(5-phosphoribosylamino)uracil reductase: ribD.
4. 5-Amino-6-(5'-phospho-D-ribitylamino)uracil <=> 5-Amino-6-(1-D-ribitylamino)uracil. Reaction R07280.
5. New starting compound: D-Ribulose 5-phosphate <=> L-3,4-Dihydroxybutan-2-one 4-phosphate. D-Ribulose 5-phosphate <=> L-3,4-Dihydroxybutan-2-one 4-phosphate + Formate (R07281, EC 4.1.99.12). Catalysed by 3,4-dihydroxy 2-butanone 4-phosphate synthase / GTP cyclohydrolase II: ribB.
6. 5-Amino-6-(1-D-ribitylamino)uracil + L-3,4-Dihydroxybutan-2-one 4-phosphate <=> 6,7-Dimethyl-8-(D-ribityl)lumazine. 5-Amino-6-(1-D-ribitylamino)uracil + L-3,4-Dihydroxybutan-2-one 4-phosphate <=> 6,7-Dimethyl-8-(D-ribityl)lumazine + 2 H2O + Orthophosphate (R04457, EC 2.5.1.78). Catalysed by 6,7-dimethyl-8-ribityllumazine synthase: JQN66_10265.
7. 6,7-Dimethyl-8-(D-ribityl)lumazine <=> Riboflavin. 2 6,7-Dimethyl-8-(D-ribityl)lumazine <=> Riboflavin + 5-Amino-6-(1-D-ribitylamino)uracil (R00066, EC 2.5.1.9). Catalysed by riboflavin synthase: JQN66_10275.
8. Riboflavin <=> FMN. ATP + Riboflavin <=> ADP + FMN (R00549, EC 2.7.1.26). Catalysed by riboflavin kinase / FMN adenylyltransferase: JQN66_05220.
9. FMN <=> FAD. ATP + FMN <=> Diphosphate + FAD (R00161, EC 2.7.7.2). Catalysed by riboflavin kinase / FMN adenylyltransferase: JQN66_05220.

## Reaction sequence 12 (genes listed for only part of it)
1. L-Aspartate <=> 4-Phospho-L-aspartate. Reaction R00480 (JQN66_01615), as in step 1 of reaction sequence 5.
2. 4-Phospho-L-aspartate <=> L-Aspartate 4-semialdehyde. Reaction R02291 (asd), as in step 2 of reaction sequence 5.
3. L-Aspartate 4-semialdehyde <=> (2S,4S)-4-Hydroxy-2,3,4,5-tetrahydrodipicolinate. L-Aspartate 4-semialdehyde + Pyruvate <=> (2S,4S)-4-Hydroxy-2,3,4,5-tetrahydrodipicolinate + H2O (R10147, EC 4.3.3.7). Catalysed by 4-hydroxy-tetrahydrodipicolinate synthase: dapA (JQN66_05590), JQN66_17540.
4. (2S,4S)-4-Hydroxy-2,3,4,5-tetrahydrodipicolinate <=> 2,3,4,5-Tetrahydrodipicolinate. 2,3,4,5-Tetrahydrodipicolinate + NAD+ + H2O <=> (2S,4S)-4-Hydroxy-2,3,4,5-tetrahydrodipicolinate + NADH + H+ (R04198, EC 1.17.1.8). Catalysed by 4-hydroxy-tetrahydrodipicolinate reductase: JQN66_05570. Alternatively: 2,3,4,5-Tetrahydrodipicolinate + NADP+ + H2O <=> (2S,4S)-4-Hydroxy-2,3,4,5-tetrahydrodipicolinate + NADPH + H+ (R04199, EC 1.17.1.8). Catalysed by 4-hydroxy-tetrahydrodipicolinate reductase: JQN66_05570.
5. 2,3,4,5-Tetrahydrodipicolinate <=> LL-2,6-Diaminoheptanedioate. Reaction R07613.
6. LL-2,6-Diaminoheptanedioate <=> meso-2,6-Diaminoheptanedioate (R02735, EC 5.1.1.7). Catalysed by diaminopimelate epimerase: JQN66_05685.
7. meso-2,6-Diaminoheptanedioate <=> L-Lysine. meso-2,6-Diaminoheptanedioate <=> L-Lysine + CO2 (R00451, EC 4.1.1.20). Catalysed by diaminopimelate decarboxylase: lysA (JQN66_06480).

## Reaction sequence 13 (genes listed for only part of it)
1. Chorismate <=> Isochorismate (R01717, EC 5.4.4.2). Catalysed by menaquinone-specific isochorismate synthase: JQN66_12390.
2. Isochorismate <=> 2-Succinyl-5-enolpyruvyl-6-hydroxy-3-cyclohexene-1-carboxylate. Isochorismate + 2-Oxoglutarate <=> 2-Succinyl-5-enolpyruvyl-6-hydroxy-3-cyclohexene-1-carboxylate + CO2 (R08165, EC 2.2.1.9). Catalysed by 2-succinyl-5-enolpyruvyl-6-hydroxy-3-cyclohexene-1-carboxylate synthase: menD (JQN66_12410).
3. 2-Succinyl-5-enolpyruvyl-6-hydroxy-3-cyclohexene-1-carboxylate <=> (1R,6R)-6-Hydroxy-2-succinylcyclohexa-2,4-diene-1-carboxylate. Reaction R08166.
4. (1R,6R)-6-Hydroxy-2-succinylcyclohexa-2,4-diene-1-carboxylate <=> 2-Succinylbenzoate. 2-Succinylbenzoate + H2O <=> (1R,6R)-6-Hydroxy-2-succinylcyclohexa-2,4-diene-1-carboxylate (R04031, EC 4.2.1.113). Catalysed by o-succinylbenzoate synthase: JQN66_12420.
5. 2-Succinylbenzoate <=> 2-Succinylbenzoyl-CoA. ATP + 2-Succinylbenzoate + CoA <=> AMP + Diphosphate + 2-Succinylbenzoyl-CoA (R04030, EC 6.2.1.26). Catalysed by o-succinylbenzoate---CoA ligase: JQN66_12600.
6. 2-Succinylbenzoyl-CoA <=> 1,4-Dihydroxy-2-naphthoyl-CoA. 2-Succinylbenzoyl-CoA <=> 1,4-Dihydroxy-2-naphthoyl-CoA + H2O (R07263, EC 4.1.3.36). Catalysed by naphthoate synthase: JQN66_12595.
7. 1,4-Dihydroxy-2-naphthoyl-CoA <=> 1,4-Dihydroxy-2-naphthoate. Reaction R07262.
8. 1,4-Dihydroxy-2-naphthoate + all-trans-Polyprenyl diphosphate <=> Demethylmenaquinol. all-trans-Polyprenyl diphosphate + 1,4-Dihydroxy-2-naphthoate <=> Demethylmenaquinol + Diphosphate + CO2 (R10757, EC 2.5.1.74). Catalysed by 1,4-dihydroxy-2-naphthoate polyprenyltransferase: JQN66_12605.
9. Demethylmenaquinol <=> Menaquinol. Demethylmenaquinol + S-Adenosyl-L-methionine <=> Menaquinol + S-Adenosyl-L-homocysteine (R09736, EC 2.1.1.163). Catalysed by demethylmenaquinone methyltransferase / 2-methoxy-6-polyprenyl-1,4-benzoquinol methylase: JQN66_00715.

## Reaction sequence 14 (genes listed for only part of it)
1. D-Ribulose 1,5-bisphosphate <=> 2-Phosphoglycolate + 3-Phospho-D-glycerate. Reaction R03140.
2. 2-Phosphoglycolate <=> Glycolate. 2-Phosphoglycolate + H2O <=> Glycolate + Orthophosphate (R01334, EC 3.1.3.18). Catalysed by phosphoglycolate phosphatase: JQN66_09975.
3. Glycolate + Oxygen <=> Glyoxylate + Hydrogen peroxide (R00475, EC 1.1.3.15). Catalysed by glycolate dehydrogenase FAD-linked subunit: JQN66_02900, JQN66_14835.
4. Hydrogen peroxide <=> Oxygen. 2 Hydrogen peroxide <=> Oxygen + 2 H2O (R00009, EC 1.11.1.6). Catalysed by catalase: JQN66_03495, JQN66_03800.
5. From the product of step 3: Glyoxylate + L-Glutamate <=> 2-Oxoglutarate + Glycine. Glycine + 2-Oxoglutarate <=> Glyoxylate + L-Glutamate (R00372, EC 2.6.1.44, 2.6.1.-). Catalysed by alanine-glyoxylate transaminase / serine-glyoxylate transaminase / serine-pyruvate transaminase: JQN66_05245; 2-aminoadipate transaminase: JQN66_14405.
- Alternative to step 5: Glyoxylate => Glycine. L-Alanine + Glyoxylate <=> Pyruvate + Glycine (R00369, EC 2.6.1.44, 2.6.1.-). Catalysed by alanine-glyoxylate transaminase / serine-glyoxylate transaminase / serine-pyruvate transaminase: JQN66_05245; 2-aminoadipate transaminase: JQN66_14405.
6. Glycine <=> L-Serine. 5,10-Methylenetetrahydrofolate + Glycine + H2O <=> Tetrahydrofolate + L-Serine (R00945, EC 2.1.2.1). Catalysed by glycine hydroxymethyltransferase: JQN66_13415, JQN66_16515.
7. L-Serine + Glyoxylate <=> Hydroxypyruvate + Glycine (R00588, EC 2.6.1.45). Catalysed by alanine-glyoxylate transaminase / serine-glyoxylate transaminase / serine-pyruvate transaminase: JQN66_05245.
8. Hydroxypyruvate <=> D-Glycerate. Reaction R01388 or R01392.
9. D-Glycerate <=> 3-Phospho-D-glycerate. Reaction R01514.
10. From the product of step 7: Glycine <=> Ammonia. Glycine + Tetrahydrofolate + NAD+ <=> 5,10-Methylenetetrahydrofolate + Ammonia + CO2 + NADH + H+ (R01221, EC 1.4.1.27). Catalysed by glycine cleavage system P protein (glycine dehydrogenase): gcvP (JQN66_13430); dihydrolipoyl dehydrogenase: lpdA (JQN66_10685); glycine cleavage system T protein (aminomethyltransferase): gcvT (JQN66_13425); glycine cleavage system H protein: gcvH (JQN66_13420).

## Reaction sequence 15
1. Chorismate <=> Anthranilate. Chorismate + Ammonia <=> Anthranilate + Pyruvate + H2O (R00985, EC 4.1.3.27). Catalysed by anthranilate synthase component I: JQN66_10235. Alternatively: Chorismate + L-Glutamine <=> Anthranilate + Pyruvate + L-Glutamate (R00986, EC 4.1.3.27). Catalysed by anthranilate synthase component I: JQN66_10235.
2. Anthranilate <=> N-(5-Phospho-D-ribosyl)anthranilate. N-(5-Phospho-D-ribosyl)anthranilate + Diphosphate <=> Anthranilate + 5-Phospho-alpha-D-ribose 1-diphosphate (R01073, EC 2.4.2.18). Catalysed by anthranilate phosphoribosyltransferase: trpD (JQN66_08525).
3. N-(5-Phospho-D-ribosyl)anthranilate <=> 1-(2-Carboxyphenylamino)-1-deoxy-D-ribulose 5-phosphate (R03509, EC 5.3.1.24). Catalysed by phosphoribosylanthranilate isomerase: JQN66_13750; phosphoribosyl isomerase A: priA.
4. 1-(2-Carboxyphenylamino)-1-deoxy-D-ribulose 5-phosphate <=> Indoleglycerol phosphate. 1-(2-Carboxyphenylamino)-1-deoxy-D-ribulose 5-phosphate <=> Indoleglycerol phosphate + CO2 + H2O (R03508, EC 4.1.1.48). Catalysed by indole-3-glycerol phosphate synthase: trpC (JQN66_10220).
5. Indoleglycerol phosphate <=> L-Tryptophan. L-Serine + Indoleglycerol phosphate <=> L-Tryptophan + D-Glyceraldehyde 3-phosphate + H2O (R02722, EC 4.2.1.20). Catalysed by tryptophan synthase alpha chain: JQN66_10210; tryptophan synthase beta chain: trpB (JQN66_10215).

## Reaction sequence 16 (genes listed for only part of it)
1. Acetyl-CoA + Oxaloacetate <=> Citrate. Citrate + CoA <=> Acetyl-CoA + H2O + Oxaloacetate (R00351, EC 2.3.3.1, 2.3.3.5). Catalysed by citrate synthase: JQN66_11375; 2-methylcitrate synthase: JQN66_05985.
2. Citrate <=> cis-Aconitate. Citrate <=> cis-Aconitate + H2O (R01325, EC 4.2.1.3). Catalysed by aconitate hydratase A / 2-methylisocitrate dehydratase: acnA (JQN66_10540).
3. cis-Aconitate <=> Isocitrate. Isocitrate <=> cis-Aconitate + H2O (R01900, EC 4.2.1.3). Catalysed by aconitate hydratase A / 2-methylisocitrate dehydratase: acnA.
4. Isocitrate <=> Glyoxylate. Isocitrate <=> Succinate + Glyoxylate (R00479, EC 4.1.3.1). Catalysed by isocitrate/methylisocitrate lyase: aceA (JQN66_01725).
5. Acetyl-CoA + Glyoxylate <=> (S)-Malate. (S)-Malate + CoA <=> Acetyl-CoA + H2O + Glyoxylate (R00472, EC 2.3.3.9). Catalysed by malate synthase: JQN66_01720, aceB (JQN66_17010).
6. (S)-Malate <=> Oxaloacetate. Reaction R00342.

## Reaction sequence 17 (genes listed for only part of it)
1. Ammonia <=> L-Glutamine. ATP + L-Glutamate + Ammonia <=> ADP + Orthophosphate + L-Glutamine (R00253, EC 6.3.1.2). Catalysed by glutamine synthetase: glnA (JQN66_10725), glnA (JQN66_10750).
2. L-Glutamine <=> Carbamoyl phosphate. 2 ATP + L-Glutamine + HCO3- + H2O <=> 2 ADP + Orthophosphate + L-Glutamate + Carbamoyl phosphate (R00575, EC 6.3.5.5). Catalysed by carbamoyl-phosphate synthase large subunit: carB (JQN66_08790); carbamoyl-phosphate synthase small subunit: carA (JQN66_08795).
3. Carbamoyl phosphate <=> L-Citrulline. Carbamoyl phosphate + L-Ornithine <=> Orthophosphate + L-Citrulline (R01398, EC 2.1.3.3). Catalysed by ornithine carbamoyltransferase: argF (JQN66_05865).
4. L-Citrulline <=> N-(L-Arginino)succinate. ATP + L-Citrulline + L-Aspartate <=> AMP + Diphosphate + N-(L-Arginino)succinate (R01954, EC 6.3.4.5). Catalysed by argininosuccinate synthase: argG (JQN66_10465).
5. N-(L-Arginino)succinate <=> L-Arginine. N-(L-Arginino)succinate <=> Fumarate + L-Arginine (R01086, EC 4.3.2.1). Catalysed by argininosuccinate lyase: argH (JQN66_05880).
6. L-Arginine <=> CO2 + Ammonia. Reaction R13308.

## Reaction sequence 18 (genes listed for only part of it)
1. L-Valine <=> 3-Methyl-2-oxobutanoic acid. Reaction R01214 (JQN66_07370), as in step 5 of reaction sequence 1.
2. 3-Methyl-2-oxobutanoic acid <=> 2-Dehydropantoate. 5,10-Methylenetetrahydrofolate + 3-Methyl-2-oxobutanoic acid + H2O <=> Tetrahydrofolate + 2-Dehydropantoate (R01226, EC 2.1.2.11). Catalysed by 3-methyl-2-oxobutanoate hydroxymethyltransferase: panB (JQN66_10755).
3. 2-Dehydropantoate <=> (R)-Pantoate. Reaction R02472.
4. New starting compound: L-Aspartate <=> beta-Alanine. L-Aspartate <=> beta-Alanine + CO2 (R00489, EC 4.1.1.11). Catalysed by aspartate 1-decarboxylase: JQN66_13990.
5. (R)-Pantoate + beta-Alanine <=> Pantothenate. ATP + (R)-Pantoate + beta-Alanine <=> AMP + Diphosphate + Pantothenate (R02473, EC 6.3.2.1). Catalysed by pantoate--beta-alanine ligase: JQN66_00475.

## Reaction sequence 19
1. Chorismate <=> Prephenate (R01715, EC 5.4.99.5). Catalysed by chorismate mutase: JQN66_10980.
2. Prephenate <=> Phenylpyruvate. Prephenate <=> Phenylpyruvate + H2O + CO2 (R01373, EC 4.2.1.51). Catalysed by prephenate dehydratase: pheA (JQN66_00360).
3. Phenylpyruvate <=> L-Phenylalanine. L-Phenylalanine + 2-Oxoglutarate <=> Phenylpyruvate + L-Glutamate (R00694, EC 2.6.1.1, 2.6.1.9). Catalysed by aspartate aminotransferase: JQN66_12150; histidinol-phosphate aminotransferase: JQN66_05725, hisC, JQN66_14710.

## Further reactions
- OPC8-CoA <=> trans-2-Enoyl-OPC8-CoA. OPC8-CoA + FAD <=> trans-2-Enoyl-OPC8-CoA + FADH2 (R07888, EC 1.3.3.6). Catalysed by acyl-CoA oxidase: JQN66_08260.
- 3-Oxo-OPC8-CoA <=> OPC6-CoA. OPC6-CoA + Acetyl-CoA <=> CoA + 3-Oxo-OPC8-CoA (R07891, EC 2.3.1.16). Catalysed by acetyl-CoA acyltransferase: JQN66_10440, JQN66_16725.
- OPC6-CoA <=> trans-2-Enoyl-OPC6-CoA. OPC6-CoA + FAD <=> trans-2-Enoyl-OPC6-CoA + FADH2 (R07892, EC 1.3.3.6). Catalysed by acyl-CoA oxidase: JQN66_08260.
- 3-Oxo-OPC6-CoA <=> OPC4-CoA. OPC4-CoA + Acetyl-CoA <=> CoA + 3-Oxo-OPC6-CoA (R07895, EC 2.3.1.16). Catalysed by acetyl-CoA acyltransferase: JQN66_10440, JQN66_16725.
- OPC4-CoA <=> trans-2-Enoyl-OPC4-CoA. OPC4-CoA + FAD <=> trans-2-Enoyl-OPC4-CoA + FADH2 (R07896, EC 1.3.3.6). Catalysed by acyl-CoA oxidase: JQN66_08260.
- 3-Oxo-OPC4-CoA <=> (+)-7-Isojasmonic acid CoA. (+)-7-Isojasmonic acid CoA + Acetyl-CoA <=> CoA + 3-Oxo-OPC4-CoA (R07899, EC 2.3.1.16). Catalysed by acetyl-CoA acyltransferase: JQN66_10440, JQN66_16725.
- Acetyl-CoA <=> Acetoacetyl-CoA. 2 Acetyl-CoA <=> CoA + Acetoacetyl-CoA (R00238, EC 2.3.1.16, 2.3.1.9). Catalysed by acetyl-CoA C-acetyltransferase: JQN66_07705, JQN66_08270, JQN66_09815, JQN66_14610, JQN66_16785, JQN66_16855, JQN66_17580; acetyl-CoA acyltransferase: JQN66_10440, JQN66_16725.
- 2-Methoxy-6-all-trans-polyprenyl-1,4-benzoquinol <=> 5-Methoxy-2-methyl-3-(all-trans-polyprenyl)benzene-1,4-diol. S-Adenosyl-L-methionine + 2-Methoxy-6-all-trans-polyprenyl-1,4-benzoquinol <=> S-Adenosyl-L-homocysteine + 5-Methoxy-2-methyl-3-(all-trans-polyprenyl)benzene-1,4-diol (R09737, EC 2.1.1.201). Catalysed by demethylmenaquinone methyltransferase / 2-methoxy-6-polyprenyl-1,4-benzoquinol methylase: JQN66_00715.
- D-Fructose 6-phosphate <=> D-Mannose 6-phosphate. D-Mannose 6-phosphate <=> D-Fructose 6-phosphate (R00772, EC 5.3.1.8). Catalysed by mannose-6-phosphate isomerase: manA (JQN66_04040).
- D-Mannose 6-phosphate <=> D-Mannose 1-phosphate (R01818, EC 5.4.2.8). Catalysed by phosphomannomutase: JQN66_02440, JQN66_04325.
- D-Mannose 1-phosphate <=> GDP-mannose. GTP + D-Mannose 1-phosphate <=> Diphosphate + GDP-mannose (R00885, EC 2.7.7.13). Catalysed by mannose-1-phosphate guanylyltransferase: JQN66_03825.
- Uroporphyrinogen III <=> Precorrin 2. 2 S-Adenosyl-L-methionine + Uroporphyrinogen III <=> 2 S-Adenosyl-L-homocysteine + Precorrin 2 (R03194, EC 2.1.1.107). Catalysed by uroporphyrin-III C-methyltransferase: cobA (JQN66_09585), cobA (JQN66_14815).
- Anthranilate <=> Anthraniloyl-CoA. ATP + Anthranilate + CoA <=> AMP + Diphosphate + Anthraniloyl-CoA (R00982, EC 6.2.1.32). Catalysed by 2-aminobenzoate-CoA ligase: JQN66_05440.
- Indoleglycerol phosphate <=> Indole. Indoleglycerol phosphate <=> Indole + D-Glyceraldehyde 3-phosphate (R02340, EC 4.2.1.20). Catalysed by tryptophan synthase alpha chain: JQN66_10210; tryptophan synthase beta chain: trpB.
- L-Methionine <=> S-Adenosyl-L-methionine. Orthophosphate + Diphosphate + S-Adenosyl-L-methionine <=> ATP + L-Methionine + H2O (R00177, EC 2.5.1.6). Catalysed by S-adenosylmethionine synthetase: JQN66_08760.
- L-Arogenate <=> L-Phenylalanine. L-Arogenate <=> L-Phenylalanine + H2O + CO2 (R00691, EC 4.2.1.51). Catalysed by prephenate dehydratase: pheA.
- 3-Dehydroshikimate <=> 3,4-Dihydroxybenzoate. 3-Dehydroshikimate <=> 3,4-Dihydroxybenzoate + H2O (R01627, EC 4.2.1.118). Catalysed by 3-dehydroshikimate dehydratase: JQN66_14425.
- L-Lysine <=> Cadaverine. L-Lysine <=> Cadaverine + CO2 (R00462, EC 4.1.1.18). Catalysed by lysine decarboxylase: JQN66_04870.
- Cadaverine => N-Hydroxycadaverine. Cadaverine + FADH2 + Oxygen <=> N-Hydroxycadaverine + FAD + H2O (R13598, EC 1.14.13.-). Catalysed by putrescine/cadaverine/1,3-diaminopropane N-hydroxylase: JQN66_04865.
- trans,trans-Farnesyl diphosphate <=> di-trans,poly-cis-Undecaprenyl diphosphate. trans,trans-Farnesyl diphosphate + 8 Isopentenyl diphosphate <=> di-trans,poly-cis-Undecaprenyl diphosphate + 8 Diphosphate (R06447, EC 2.5.1.31). Catalysed by undecaprenyl diphosphate synthase: JQN66_08595.
- Acyl-carrier protein + Malonyl-CoA <=> Malonyl-[acyl-carrier protein]. Malonyl-CoA + Acyl-carrier protein <=> CoA + Malonyl-[acyl-carrier protein] (R01626, EC 2.3.1.39). Catalysed by [acyl-carrier-protein] S-malonyltransferase: JQN66_07845.
- Acetyl-CoA <=> Malonyl-CoA. ATP + Acetyl-CoA + HCO3- <=> ADP + Orthophosphate + Malonyl-CoA (R00742, EC 6.4.1.2). Catalysed by acetyl-CoA/propionyl-CoA/long-chain acyl-CoA carboxylase, biotin carboxylase, biotin carboxyl carrier protein: JQN66_03480, JQN66_04355.
- Acetaldehyde <=> Acetate. Acetaldehyde + NAD+ + H2O <=> Acetate + NADH + H+ (R00710, EC 1.2.1.3). Catalysed by aldehyde dehydrogenase (NAD+): JQN66_00315, JQN66_15430, JQN66_15825, JQN66_16205.
- Acetate <=> Acetyl-CoA. ATP + Acetate + CoA <=> AMP + Diphosphate + Acetyl-CoA (R00235, EC 6.2.1.1). Catalysed by acetyl-CoA synthetase: acs (JQN66_01365), JQN66_07660, JQN66_07665, acs (JQN66_12805).
- Propanoyl-CoA + Acetyl-CoA <=> 2-Methylacetoacetyl-CoA. Propanoyl-CoA + Acetyl-CoA <=> CoA + 2-Methylacetoacetyl-CoA (R00927, EC 2.3.1.16). Catalysed by acetyl-CoA acyltransferase: JQN66_10440, JQN66_16725.
- cis-beta-D-Glucosyl-2-hydroxycinnamate <=> cis-2-Hydroxycinnamate. cis-beta-D-Glucosyl-2-hydroxycinnamate + H2O <=> cis-2-Hydroxycinnamate + D-Glucose (R04998, EC 3.2.1.21). Catalysed by beta-glucosidase: JQN66_02380.

This pathway is Biosynthesis of secondary metabolites - Glutamicibacter protophormiae.
KEGG pathway gpr01110
Class: Pathway map
